De Novo Triacylglycerol Biosynthesis TG(14:1(9Z)/20:3(5Z,8Z,11Z)/20:5(5Z,8Z,11Z,14Z,17Z)) (SMP0064643, PW065653)

Organism: Mus musculus
Category: Metabolic

Steps
1. NADH + Dihydroxyacetone phosphate + Hydrogen Ion => NAD + Glycerol 3-phosphate; enzyme: Glycerol-3-phosphate dehydrogenase [NAD(+)], cytoplasmic (Gpd1)
2. Myristoleoyl-CoA + Glycerol 3-phosphate => Coenzyme A + LPA(14:1(9Z)/0:0); enzyme: Glycerol-3-phosphate acyltransferase 1, mitochondrial (Gpam)
3. Transport: LPA(14:1(9Z)/0:0) [Mitochondrial Outer Membrane] => LPA(14:1(9Z)/0:0) [Endoplasmic Reticulum Membrane]
4. Meadoyl-CoA + LPA(14:1(9Z)/0:0) => Coenzyme A + PA(14:1(9Z)/20:3(5Z,8Z,11Z)); enzyme: 1-acyl-sn-glycerol-3-phosphate acyltransferase beta (Agpat2)
5. Water + PA(14:1(9Z)/20:3(5Z,8Z,11Z)) => DG(14:1(9Z)/20:3(5Z,8Z,11Z)/0:0) + Phosphate; enzyme: Phosphatidate phosphatase LPIN1 (Lpin1)
6. DG(14:1(9Z)/20:3(5Z,8Z,11Z)/0:0) + Eicosapentaenoyl-CoA => Coenzyme A + TG(14:1(9Z)/20:3(5Z,8Z,11Z)/20:5(5Z,8Z,11Z,14Z,17Z)); enzyme: Diacylglycerol O-acyltransferase 1 (Dgat1)

Linked pathways
Glycolysis via Dihydroxyacetone phosphate

Proteins
Diacylglycerol O-acyltransferase 1 (Dgat1, Q9Z2A7); Glycerol-3-phosphate acyltransferase 1, mitochondrial (Gpam, Q61586); Phosphatidate phosphatase LPIN1 (Lpin1, Q91ZP3); 1-acyl-sn-glycerol-3-phosphate acyltransferase beta (Agpat2, Q8K3K7); Glycerol-3-phosphate dehydrogenase [NAD(+)], cytoplasmic (Gpd1, P13707)

Metabolites
Coenzyme A; DG(14:1(9Z)/20:3(5Z,8Z,11Z)/0:0); Dihydroxyacetone phosphate; Eicosapentaenoyl-CoA; Glycerol 3-phosphate; Hydrogen Ion; LPA(14:1(9Z)/0:0); Meadoyl-CoA; Myristoleoyl-CoA; NAD; NADH; PA(14:1(9Z)/20:3(5Z,8Z,11Z)); Phosphate; TG(14:1(9Z)/20:3(5Z,8Z,11Z)/20:5(5Z,8Z,11Z,14Z,17Z)); Water

Description
A triglyceride (TG, triacylglycerol, TAG, or triacylglyceride) is an ester derived from glycerol and three fatty acids. Triglycerides are the main constituents of body fat in humans and other animals, as well as vegetable fat. They are also present in the blood to enable the bidirectional transference of adipose fat and blood glucose from the liver, and are a major component of human skin oils (Wikipedia). De novo biosynthesis of triglycerides is also known as the phosphatidic acid pathway, and it is mainly associated with the liver and adipose tissue. All membrane-localized enzymes are coloured dark green in the image. First, dihydroxyacetone phosphate (or glycerone phosphate) from glycolysis is used by the cytosolic enzyme glycerol-3-phosphate dehydrogenase [NAD(+)] to synthesize sn-glycerol 3-phosphate. Second, the mitochondrial outer membrane enzyme glycerol-3-phosphate acyltransferase esterifies an acyl-group to the sn-1 position of sn-glycerol 3-phosphate to form 1-acyl-sn-glycerol 3-phosphate (lysophosphatidic acid or LPA). The next three steps are localized to the endoplasmic reticulum membrane. The enzyme 1-acyl-sn-glycerol-3-phosphate acyltransferase converts LPA into phosphatidic acid (1,2-diacyl-sn-glycerol 3-phosphate) by esterifying an acyl-group to the sn-2 position of the glycerol backbone. Next, magnesium-dependent phosphatidate phosphatase catalyzes the conversion of phosphatidic acid into diacylglycerol. Last, the enzyme diacylglycerol O-acyltransferase synthesizes triacylglycerol from diacylglycerol and a fatty acyl-CoA.